Exchange and demand reactions in Pseudomonas aeruginosa PAO1
Subsystem of Integrated_model_2008_MOPS_glycerol_lb1000_GPR_C0063_bio037 (medeirosfilho1/Integration-paeruginosa), a genome-scale metabolic model of Pseudomonas aeruginosa PAO1. It holds 240 reactions.

Boundary reactions, cytosol, closed by default: Meso-2,6-Diaminoheptanedioate; 3-Phospho-D-glycerate; 4-Methyl-5-(2-hydroxyethyl)-thiazole; 5-Methyltetrahydrofolate; PA_core_lipidA; Acetoacetyl-CoA; Acetyl-CoA; ADP C10H12N5O10P2; 2-Oxoglutarate; L-Alanine; algna; AMP C10H12N5O7P; L-Arginine; L-Asparagine; L-Aspartate; ATP C10H12N5O13P3; cdlp_PA; cdlp; CMP C9H12N3O8P; CO2; Coenzyme A; CTP C9H12N3O14P3; L-Cysteine; DAMP C10H12N5O6P; DATP C10H12N5O12P3; DCMP C9H12N3O7P; DCTP C9H12N3O13P3; DGMP C10H12N5O7P; DGTP C10H12N5O13P3; Dihydroxyacetone phosphate; DTMP C10H13N2O8P; DTTP C10H13N2O14P3; D-Erythrose 4-phosphate; D-Fructose 6-phosphate; Octadecanoate (n-C18:0); Hexadecanoate (n-C16:0); Flavin adenine dinucleotide oxidized; Glyceraldehyde 3-phosphate; D-Glucose 6-phosphate; Glycolaldehyde; D-Glucose; L-Glutamine; L-Glutamate; Glycine; Glycerol; Glycogen C6H10O5; GMP C10H12N5O8P; GTP C10H12N5O14P3; H2O; H+; Heme O C49H56FeN4O5; L-Histidine; L-Isoleucine; L-Lactate; L-Leucine; llrhh; L-Lysine; Malonyl CoA C24H33N7O19P3S; L-Methionine; Nicotinamide adenine dinucleotide; Nicotinamide adenine dinucleotide phosphate; Nicotinamide adenine dinucleotide phosphate - reduced; Ammonium; O2; Oxaloacetate; pe_PA; Phosphoenolpyruvate; Peptidoglycan subunit of Escherichia coli; pg_PA; L-Phenylalanine; Protoheme C34H30FeN4O4; Phosphate; Diphosphate; L-Proline; ps_PA; Putrescine; pyo; Pyruvate; Alpha-D-Ribose 5-phosphate; L-Serine; Siroheme C42H36FeN4O16; Sulfate; Spermidine; Succinyl-CoA; L-Threonine; L-Tryptophan; Tetradecanoate (n-C14:0); L-Tyrosine; UDP-N-acetyl-D-glucosamine; UDP-N-acetylmuramate; UDPglucose; UMP C9H11N2O9P; Urea CH4N2O; UTP C9H11N2O15P3; L-Valine.

Boundary reactions, cytosol, leaves the system: Undecaprenyl diphosphate.

Boundary reactions, extracellular space, leaves the system: 2-Dehydro-D-gluconate; 4-Aminobutanoate; 4-Hydroxybenzoate; 5-Methylthioadenosine; PA_LPS_A; abtn; Acetate; Acetaldehyde; Adenine; Agmatine; 2-Oxoglutarate; ala__B; D-Alanine; L-Alanine; algna; Allantoin; L-Arginine; ascb; L-Asparagine; L-Aspartate; btd__RR; Butanesulfonate C4H9O3S; Calcium; Cadmium; Cellobiose; Choline C5H14NO; Citrate; Chloride; CO2; Co2+; L-Carnitine; Cytosine; Copper; L-Cysteine; L-Cystathionine; dad__5; Ethanesulfonate C2H5O3S; Ethanol; Fe2+; Iron (Fe3+); Fe-enterobactin; Ferrichrome C24H38FeN9O11; N Formyl L methionine C6H10NO3S; D-Fructose; Fumarate; D Glucono 1 5 lactone C6H10O6; Gamma-butyrobetaine; Glycolaldehyde; D Gluconate C6H11O7; L-Glutamine; D-Glutamate; L-Glutamate; Glutarate; Glycine; Glycine betaine; Glycerol 3-phosphate; Glycerol; Guanine; H2O; H+; Hexadecanoate (n-C16:0); Hexanesulfonate C6H13O3S; L-Histidine; Hypoxanthine; L-Isoleucine; Potassium; L-Lactate; L-Leucine; L-Lysine; D-Malate; L-Malate; maln; D-Mannose; D-Methionine; L-Methionine; Magnesium; Manganese; D-Mannitol; Molybdate; Methanesulfonate; muc; Myristoyl-ACP (n-C14:0ACP); myrt; Nitrogen; Sodium; Ammonium; Nickel; Nitrite; Nitrate; O2; Octadecanoate (n-C18:0); 2-oxohexanedioic acid; L Ornithine C5H13N2O2; Orotate C5H3N2O4; Palmitoyl-ACP (n-C16:0ACP); Peptide C2H4NO2RC2H2NOR; L-Phenylalanine; Phosphate; ppn; pqs; L-Proline; Proline betaine C7H13NO2; Putrescine; Pyruvate; D-Ribose; D-Serine; L-Serine; Sulfate; Spermidine; Succinate; Taurine C2H7NO3S; Thiamin; L-Threonine; Trehalose; L-Tryptophan; L-Tyrosine; Uracil; Urea CH4N2O; L-Valine; Xanthine; D-Xylose; Zinc.

Boundary reactions, extracellular space, enters the system: Calcium; Chloride; CO2; Copper; Fe2+; Glycerol; H2O; H+; Potassium; Magnesium; Manganese; Sodium; Ammonium; O2; Phosphate; Sulfate; Zinc.

Boundary reactions, extracellular space, closed by default: Cadmium; Co2+; Iron (Fe3+); D-Glucose; Nitrogen.